Organism: Rattus norvegicus
Category: Metabolic
Propagated by homology from PW026162

## Summary
A triglyceride (TG, triacylglycerol, TAG, or triacylglyceride) is an ester derived from glycerol and three fatty acids. Triglycerides are the main constituents of body fat in humans and other animals, as well as vegetable fat. They are also present in the blood to enable the bidirectional transference of adipose fat and blood glucose from the liver, and are a major component of human skin oils. (Wikipedia) De novo biosynthesis of triglycerides is also known as the phosphatidic acid pathway, and it is mainly associated with the liver and adipose tissue. All membrane-localized enzymes are coloured dark green in the image. First, dihydroxyacetone phosphate (or glycerone phosphate) from glycolysis is used by the cytosolic enzyme glycerol-3-phosphate dehydrogenase [NAD(+)] to synthesize sn-glycerol 3-phosphate. Second, the mitochondrial outer membrane enzyme glycerol-3-phosphate acyltransferase esterifies an acyl-group to the sn-1 position of sn-glycerol 3-phosphate to form 1-acyl-sn-glycerol 3-phosphate (lysophosphatidic acid or LPA). The next three steps are localized to the endoplasmic reticulum membrane. The enzyme 1-acyl-sn-glycerol-3-phosphate acyltransferase converts LPA into phosphatidic acid (1,2-diacyl-sn-glycerol 3-phosphate) by esterifying an acyl-group to the sn-2 position of the glycerol backbone. Next, magnesium-dependent phosphatidate phosphatase catalyzes the conversion of phosphatidic acid into diacylglycerol. Last, the enzyme diacylglycerol O-acyltransferase synthesizes triacylglycerol from diacylglycerol and a fatty acyl-CoA.

## Reactions among these elements
1. Dihydroxyacetone phosphate + NADH => Glycerol 3-phosphate + NAD; catalyst: Glycerol-3-phosphate dehydrogenase [NAD(+)], cytoplasmic
2. Adrenoyl-CoA + Glycerol 3-phosphate => Coenzyme A + LysoPA(22:4(7Z,10Z,13Z,16Z)/0:0); catalyst: Glycerol-3-phosphate acyltransferase (Gpat2)
3. LysoPA(22:4(7Z,10Z,13Z,16Z)/0:0) + Palmitoleyl-CoA => Coenzyme A + PA(22:4(7Z,10Z,13Z,16Z)/16:1(9Z)); catalyst: 1-Acyl-sn-glycerol-3-phosphate acyltransferase
4. PA(22:4(7Z,10Z,13Z,16Z)/16:1(9Z)) + Water => DG(22:4(7Z,10Z,13Z,16Z)/16:1(9Z)/0:0) + Phosphate; catalyst: Phosphatidate phosphatase
5. DG(22:4(7Z,10Z,13Z,16Z)/16:1(9Z)/0:0) + Eicosatetraenoyl-CoA => TG(22:4(7Z,10Z,13Z,16Z)/16:1(9Z)/20:4(8Z,11Z,14Z,17Z)) + Coenzyme A; catalyst: Diacylglycerol O-acyltransferase

## Proteins
Glycerol-3-phosphate dehydrogenase [NAD(+)], cytoplasmic (Gpd1, Q5I0F4)

## Metabolites
Adrenoyl-CoA; Coenzyme A; DG(22:4(7Z,10Z,13Z,16Z)/16:1(9Z)/0:0); Dihydroxyacetone phosphate; Eicosatetraenoyl-CoA; Glycerol 3-phosphate; Hydrogen Ion; LysoPA(22:4(7Z,10Z,13Z,16Z)/0:0); NAD; NADH; PA(22:4(7Z,10Z,13Z,16Z)/16:1(9Z)); Palmitoleyl-CoA; Phosphate; TG(22:4(7Z,10Z,13Z,16Z)/16:1(9Z)/20:4(8Z,11Z,14Z,17Z)); Water

Pathway: De Novo Triacylglycerol Biosynthesis TG(22:4(7Z,10Z,13Z,16Z)/16:1(9Z)/20:4(8Z,11Z,14Z,17Z)) (PW175488)